BUTANOATE METABOLISM in an organism or community that the file does not name
Subsystem of reduced_model_S42 (LewisLabUCSD/iCHO3K), a genome-scale metabolic model of an organism or community that the file does not name. It holds 5 reactions and 10 genes.

- FAD + butanoyl-coa -> FADH2 + crotonoyl-coa in the mitochondrion. Butanoyl-CoA:oxygen 2-oxidoreductase (EC 1.3.3.6, 1.3.8.1, 1.3.8.7), encoded by Acads or Acadm or Acadsb or Acad11 or Acad9.
- h2o + crotonoyl-coa <-> (r)-3-hydroxybutanoyl-coa(4-) in the mitochondrion. 3-hydroxybutyryl-CoA dehydratase, mitochondrial (EC 4.2.1.55), encoded by Echdc2.
- NAD+ + (r)-3-hydroxybutanoate <-> H+ + NADH + acetoacetate in the mitochondrion. (R)-3-Hydroxybutanoate:NAD+ oxidoreductase (EC 1.1.1.30), encoded by Bdh1 or Bdh1.
- FAD + 2-hydroxyglutarate -> 2-oxoglutarate + FADH2 in the mitochondrion. 2-Hydroxyglutarate:(acceptor) 2-oxidoreductase (EC 1.1.99.2), encoded by L2hgdh or D2hgdh.
- H+ + NADH + 2-oxoglutarate -> NAD+ + 2-hydroxyglutarate in the cytosol. HMR_0719, encoded by Phgdh.